Glycolysis/gluconeogenesis in Staphylococcus aureus M1126
Subsystem of AGORA2 Staphylococcus aureus M1126, a genome-scale metabolic model of Staphylococcus aureus M1126, version 2.01. It holds 33 reactions and 33 genes.

- Water + Salicin 6-phosphate -> 2-(Hydroxymethyl)phenol + D-Glucose 6-phosphate in the cytosol. 6-phospho-beta-glucosidase (EC 3.2.1.86), encoded by WW7_RS05080. MetaNetX MNXR68225.
- D-Glucose 6-phosphate <-> beta-D-glucose 6-phosphate in the cytosol. alpha-D-Glucose 6-phosphate ketol-isomerase (EC 5.3.1.9), encoded by WW7_RS08395. MetaNetX MNXR69084.
- beta-D-glucose 6-phosphate <-> D-Fructose 6-phosphate in the cytosol. beta-D-Glucose 6-phosphate ketol-isomerase (EC 5.3.1.9), encoded by WW7_RS08395. MetaNetX MNXR82946.
- ATP + D-Fructose 6-phosphate -> ADP + D-Fructose 1,6-bisphosphate + proton in the cytosol. Phosphofructokinase (EC 2.7.1.11), encoded by 1169266.3.1535_22.peg. MetaNetX MNXR102507.
- D-Fructose 1,6-bisphosphate <-> Dihydroxyacetone phosphate + Glyceraldehyde 3-phosphate in the cytosol. Fructose-Bisphosphate Aldolase (EC 4.1.2.13), encoded by 1169266.3.1981_5.peg or 1169266.3.2454_4.peg. Rhea 14732; KEGG R01068; MetaNetX MNXR99459.
- Dihydroxyacetone phosphate <-> Glyceraldehyde 3-phosphate in the cytosol. Triose-Phosphate Isomerase (EC 5.3.1.1), encoded by 1169266.3.695_45.peg. KEGG R01015; MetaNetX MNXR104918.
- Glyceraldehyde 3-phosphate + Nicotinamide adenine dinucleotide + hydrogenphosphate <-> 3-Phospho-D-glyceroyl phosphate + proton + Nicotinamide adenine dinucleotide - reduced in the cytosol. Glyceraldehyde-3-Phosphate Dehydrogenase (EC 1.2.1.12, 1.2.1.59), no gene assigned. Rhea 10303; KEGG R01061; MetaNetX MNXR100040.
- 3-Phospho-D-glyceroyl phosphate + Water -> 3-Phospho-D-glycerate + proton + hydrogenphosphate in the cytosol. Acylphosphatase (EC 3.6.1.7), encoded by WW7_RS10400. KEGG R01515; MetaNetX MNXR95410.
- 3-Phospho-D-glycerate + ATP <-> 3-Phospho-D-glyceroyl phosphate + ADP in the cytosol. Phosphoglycerate Kinase (EC 2.7.2.3), encoded by 1169266.3.694_30.peg. Rhea 14804; KEGG R01512; MetaNetX MNXR102538.
- Glyceraldehyde 3-phosphate + Nicotinamide adenine dinucleotide phosphate + hydrogenphosphate <-> 3-Phospho-D-glyceroyl phosphate + proton + Nicotinamide adenine dinucleotide phosphate - reduced in the cytosol. D-Glyceraldehyde-3-phosphate:NADP+ oxidoreductase(phosphorylating) (EC 1.2.1.13, 1.2.1.59), encoded by 1169266.3.1524_15.peg or 1169266.3.1790_12.peg. MetaNetX MNXR50925.
- D-Glycerate 2-phosphate <-> 3-Phospho-D-glycerate in the cytosol. Phosphoglycerate Mutase (EC 5.4.2.1, 5.4.2.11, 5.4.2.12), encoded by 1169266.3.2269_33.peg or 1169266.3.696_34.peg. Rhea 15904; KEGG R01518; MetaNetX MNXR102547.
- D-Fructose 1,6-bisphosphate + Water -> D-Fructose 6-phosphate + hydrogenphosphate in the cytosol. Fructose-Bisphosphatase (EC 3.1.3.11), encoded by 1169266.3.2362_9.peg. MetaNetX MNXR99465.
- D-Glucose 6-phosphate <-> D-Fructose 6-phosphate in the cytosol. Glucose-6-Phosphate Isomerase (EC 5.3.1.9), encoded by 1169266.3.833_27.peg. MetaNetX MNXR102535.
- D-Glucose 1-phosphate <-> D-Glucose 6-phosphate in the cytosol. Phosphoglucomutase (EC 5.4.2.2, 5.4.2.5, 5.4.2.8), no gene assigned. KEGG R08639; MetaNetX MNXR102548.
- Water + Salicin 6-phosphate -> 2-(Hydroxymethyl)phenol + beta-D-glucose 6-phosphate in the cytosol. Salicin 6 phosphate glucohydrolase (EC 3.2.1.86), encoded by WW7_RS05080. MetaNetX MNXR54928.
- Arbutin 6-phosphate + Water -> D-Glucose 6-phosphate + Hydroquinone in the cytosol. Arbutin 6-phosphate glucohydrolase (EC 3.2.1.86), encoded by WW7_RS05080. MetaNetX MNXR80352.
- Arbutin 6-phosphate + Water -> beta-D-glucose 6-phosphate + Hydroquinone in the cytosol. Arbutin 6-phosphate glucohydrolase (EC 3.2.1.86), encoded by WW7_RS05080. MetaNetX MNXR79708.
- Ethanol + Nicotinamide adenine dinucleotide <-> Acetaldehyde + proton + Nicotinamide adenine dinucleotide - reduced in the cytosol. alcohol dehydrogenase (ethanol) (EC 1.1.1.1, 1.1.1.71), encoded by WW7_RS06855 or WW7_RS04510. Rhea 25293; KEGG R00754; MetaNetX MNXR95725.
- Acetaldehyde + Water + Nicotinamide adenine dinucleotide -> Acetate + 2 proton + Nicotinamide adenine dinucleotide - reduced in the cytosol. Aldehyde Dehydrogenase (Acetaldehyde, NAD) (EC 1.2.1.3, 1.2.1.5), encoded by WW7_RS13250 or WW7_RS14185. Rhea 25297; KEGG R00710; MetaNetX MNXR95749.
- Acetate + ATP + Coenzyme A -> Acetyl-CoA + AMP + Diphosphate in the cytosol. Acetyl Coenzyme A Synthetase (EC 6.2.1.1), encoded by WW7_RS11980. Rhea 23179; KEGG R00235; MetaNetX MNXR95413.
- S-Acetyldihydrolipoamide + Coenzyme A <-> Acetyl-CoA + dihydrolipoamide in the cytosol. pyruvate dehydrogenase (dihydrolipoamide) reversible (EC 2.3.1.12), encoded by WW7_RS08860. MetaNetX MNXR55828.
- dihydrolipoamide + Nicotinamide adenine dinucleotide -> proton + lipoamide + Nicotinamide adenine dinucleotide - reduced in the cytosol. pyruvate dehydrogenase (dihydrolipoamide dehydrogenase) (EC 1.8.1.4), encoded by WW7_RS10950 or WW7_RS08865 or WW7_RS06800. MetaNetX MNXR55548.
- Acetaldehyde + Thiamine diphosphate <-> Hydroxy ethyl Thiamin diphosphate in the cytosol. Thiamin diphosphate carboxylase, encoded by WW7_RS04705. MetaNetX MNXR73687.
- D-Glyceraldehyde + Water + Nicotinamide adenine dinucleotide -> D-glycerate + 2 proton + Nicotinamide adenine dinucleotide - reduced in the cytosol. aldehyde dehydrogenase D glyceraldehyde NAD, encoded by WW7_RS14185 or WW7_RS13250.
- 6-Phospho-beta-D-glucosyl-(1,4)-D-glucose + Water -> D-Glucose 6-phosphate + D-glucose in the cytosol. 6-phospho-beta-glucosidase (EC 3.2.1.86), encoded by WW7_RS05080. MetaNetX MNXR93692.
- beta D-glucose <-> D-glucose in the cytosol. aldose 1-epimerase (glucose), reversible (EC 5.1.3.3), encoded by WW7_RS15245. MetaNetX MNXR93728.
- ATP + D-glucose -> ADP + D-Glucose 6-phosphate + proton in the cytosol. Hexokinase (D-Glucose:ATP) (EC 2.7.1.1, 2.7.1.2), encoded by WW7_RS11090. Rhea 17828; KEGG R00299; MetaNetX MNXR100612.
- D-Glycerate 2-phosphate <-> Water + Phosphoenolpyruvate in the cytosol. Enolase (EC 4.2.1.11), encoded by 1169266.3.697_3.peg. Rhea 10167; KEGG R00658; MetaNetX MNXR97932.
- ADP + proton + Phosphoenolpyruvate -> ATP + Pyruvate in the cytosol. Pyruvate Kinase (EC 2.7.1.40), encoded by 1169266.3.1534_36.peg. Rhea 18160; KEGG R00200; MetaNetX MNXR103371.
- L-lactate + Nicotinamide adenine dinucleotide <-> proton + Nicotinamide adenine dinucleotide - reduced + Pyruvate in the cytosol. L-Lactate Dehydrogenase (EC 1.1.1.27), encoded by WW7_RS16545 or WW7_RS04960. Rhea 23447; KEGG R00703; MetaNetX MNXR101040.
- ATP + D-Fructose 1-phosphate -> ADP + D-Fructose 1,6-bisphosphate + proton in the cytosol. fructose-1-phosphate kinase (EC 2.7.1.56), encoded by WW7_RS07320 and WW7_RS14555. MetaNetX MNXR2301.
- ATP + beta D-glucose -> ADP + beta-D-glucose 6-phosphate + proton in the cytosol. ATPD-glucose 6-phosphotransferase (EC 2.7.1.1), encoded by WW7_RS11090. MetaNetX MNXR5673.
- ATP + D-Tagatose 6-phosphate -> ADP + proton + D-Tagatose 1,6-biphosphate in the cytosol. Phosphofructokinase (EC 2.7.1.11), encoded by (WW7_RS07320 and WW7_RS14555) or WW7_RS11810. MetaNetX MNXR4173.

Genes: WW7_RS05080, WW7_RS11980, WW7_RS10400, WW7_RS06855, WW7_RS04510, WW7_RS13250, WW7_RS14185, 1169266.3.697_3.peg, 1169266.3.1981_5.peg, 1169266.3.2454_4.peg, 1169266.3.2362_9.peg, WW7_RS07320, WW7_RS14555, WW7_RS08395, WW7_RS15245, 1169266.3.1524_15.peg, 1169266.3.1790_12.peg, WW7_RS11090, WW7_RS16545, WW7_RS04960, WW7_RS08860, WW7_RS10950, WW7_RS08865, WW7_RS06800, 1169266.3.1535_22.peg, WW7_RS11810, 1169266.3.833_27.peg, 1169266.3.694_30.peg, 1169266.3.2269_33.peg, 1169266.3.696_34.peg, 1169266.3.1534_36.peg, WW7_RS04705, 1169266.3.695_45.peg